# Polyketide sugar unit biosynthesis - Corynebacterium glutamicum SCgG1
KEGG pathway cgs00523
Organism: Corynebacterium glutamicum SCgG1 (Prokaryotes > Bacteria > Actinomycetota > Corynebacterium)
Genes are placed on KEGG's reference pathway by orthology. The organism may not use every step.
Class: Metabolism > Metabolism of terpenoids and polyketides

## dTDP-L-Rha biosynthesis, Glc-1P => dTDP-L-Rha (module M00793, complete in this genome)
(1) D-Glucose 1-phosphate => dTDP-glucose. dTTP + D-Glucose 1-phosphate <=> Diphosphate + dTDP-glucose (R02328, EC 2.7.7.24). Catalysed by glucose-1-phosphate thymidylyltransferase: C624_02035.
(2) dTDP-glucose => dTDP-4-oxo-6-deoxy-D-glucose. dTDP-glucose <=> dTDP-4-oxo-6-deoxy-D-glucose + H2O (R06513, EC 4.2.1.46). Catalysed by dTDP-glucose 4,6-dehydratase: C624_02045.
(3) dTDP-4-oxo-6-deoxy-D-glucose <=> dTDP-4-dehydro-beta-L-rhamnose (R06514, EC 5.1.3.13). Catalysed by dTDP-4-dehydrorhamnose 3,5-epimerase/reductase: C624_02040.
(4) dTDP-4-dehydro-beta-L-rhamnose => dTDP-L-rhamnose. dTDP-L-rhamnose + NADP+ <=> dTDP-4-dehydro-beta-L-rhamnose + NADPH + H+ (R02777, EC 1.1.1.133). Catalysed by dTDP-4-dehydrorhamnose 3,5-epimerase/reductase: C624_02040.

## Compounds on the reference map, across all species
D-Glucose 1-phosphate; dTDP-4-dehydro-beta-L-rhamnose; dTDP-glucose; dTDP-6-deoxy-beta-L-talose; dTDP-L-rhamnose; dTDP-4-amino-4,6-dideoxy-D-glucose; dTDP-D-glucuronate; dTDP-3,4-dioxo-2,6-dideoxy-D-glucose; dTDP-D-fucose; dTDP-4-dimethylamino-4,6-dideoxy-5-C-methyl-D-allose; dTDP-4-oxo-5-C-methyl-L-rhamnose; dTDP-4-amino-4,6-dideoxy-5-C-methyl-D-allose; dTDP-4-oxo-6-deoxy-D-glucose; dTDP-3-oxo-6-deoxy-D-glucose; dTDP-3-oxo-4,6-dideoxy-D-glucose; dTDP-3-amino-3,4,6-trideoxy-D-glucose; dTDP-D-desosamine; dTDP-6-deoxy-D-allose; dTDP-3-methyl-4-oxo-2,6-dideoxy-L-allose; dTDP-L-mycarose; Maltol; dTDP-L-megosamine; dTDP-L-olivose; dTDP-L-oleandrose; dTDP-4-oxo-2,6-dideoxy-D-glucose; dTDP-3-amino-3,6-dideoxy-D-glucose; dTDP-4-oxo-6-deoxy-D-allose; dTDP-4-oxo-2,6-dideoxy-L-mannose; dTDP-4-oxo-2,6-dideoxy-D-allose; dTDP-D-mycaminose; dTDP-3-amino-2,3,6-trideoxy-4-keto-D-glucose; dTDP-5-dimethyl-L-lyxose; dTDP-3-oxo-2,6-dideoxy-D-glucose; dTDP-2,6-dideoxy-D-kanosamine; dTDP-D-angolosamine; dTDP-4-oxo-2,3,6-trideoxy-D-glucose; dTDP-4-amino-2,3,4,6-tetradeoxy-D-glucose; dTDP-D-forosamine; dTDP-3-methyl-4-oxo-2,6-dideoxy-D-glucose; dTDP-3-amino-3,6-dideoxy-alpha-D-galactopyranose; dTDP-3-dimethylamino-3,6-dideoxy-alpha-D-galactopyranose; dTDP-3-dehydro-6-deoxy-alpha-D-galactopyranose; dTDP-3-acetamido-3,6-dideoxy-alpha-D-galactopyranose; dTDP-alpha-D-fucofuranose; dTDP-3-O-methyl-4-oxo-2,6-dideoxy-L-mannose; dTDP-3-N,N-dimethylamino-2,3,6-trideoxy-4-keto-D-glucose; dTDP-3-N,N-dimethylamino-4-oxo-2,3,6-trideoxy-L-allose; dTDP-4-hydroxyamino-4,6-dideoxy-alpha-D-glucose; dTDP-4-deoxy-4-thio-alpha-D-digitoxose; dTDP-3-O-methyl-beta-L-rhamnose; dTDP-4-oxo-alpha-D-xylose; dTDP-4-oxo-2-deoxy-alpha-D-pentos-2-ene; dTDP-4-oxo-2-deoxy-beta-L-xylose; dTDP-4-amino-2,4-dideoxy-beta-L-xylose; dTDP-4-methylamino-2,4-dideoxy-beta-L-xylose; dTDP-4-ethylamino-3-O-methyl-2,4-dideoxy-L-threo-pentopyranose; dTDP-3-methyl-4-oxo-alpha-D-ribopyranose; dTDP-madurosamine

## Modules complete in this genome
dTDP-L-Rha biosynthesis, Glc-1P => dTDP-L-Rha (M00793)

## Related pathways
Novobiocin biosynthesis; Amino sugar and nucleotide sugar metabolism; Streptomycin biosynthesis
